Transport, extracellular in Streptococcus pyogenes ATCC 10782
Subsystem of AGORA2 Streptococcus pyogenes ATCC 10782, a genome-scale metabolic model of Streptococcus pyogenes ATCC 10782, version 2.01. It holds 130 reactions and 81 genes.

reaction | equation | compartment | EC | gene rule | PMID
12DGR180ti: 1,2 diacylglycerol transport (extracellular to cytoplasm, n-C18:0) | 1,2-Diacyl-sn-glycerol (dioctadecanoyl, n-C18:0) [extracellular space] -> 1,2-Diacyl-sn-glycerol (dioctadecanoyl, n-C18:0) [cytosol] | several | - | - | -
4HBZt2: 4-Hydroxybenzoate transport via proton symport | 4-hydroxybenzoate [extracellular space] + proton [extracellular space] <-> 4-hydroxybenzoate [cytosol] + proton [cytosol] | several | - | - | -
ACACt2: Acetoacetate Transport via Proton Symport | Acetoacetate [extracellular space] + proton [extracellular space] <-> Acetoacetate [cytosol] + proton [cytosol] | several | - | HMPREF0841_RS00990 | -
ACALDt: Acetaldehyde Reversible Transport | Acetaldehyde [extracellular space] <-> Acetaldehyde [cytosol] | several | - | - | -
ACGAMt2: N-acetylglucosamine transport via proton symport irreversible | N-acetyl-D-glucosamine [extracellular space] + proton [extracellular space] -> N-acetyl-D-glucosamine [cytosol] + proton [cytosol] | several | - | - | -
ACGApts: N-Acetyl-D-glucosamine transport via PEP:Pyr PTS | N-acetyl-D-glucosamine [extracellular space] + Phosphoenolpyruvate [cytosol] -> N-acetyl-D-glucosamine 6-phosphate(2-) [cytosol] + Pyruvate [cytosol] | several | 2.7.1.69 | unknown genes and HMPREF0841_RS05700 | -
ACNAMabc: N-acetylneuraminic acid uptake via ABC transporter | N-acetylneuraminate [extracellular space] + ATP [cytosol] + Water [cytosol] -> N-acetylneuraminate [cytosol] + ADP [cytosol] + proton [cytosol] + hydrogenphosphate [cytosol] | several | - | - | -
ACtr: acetate transporter | Acetate [extracellular space] <-> Acetate [cytosol] | several | - | - | -
ALAASPabc: L-alanyl-L-aspartate transport via ABC system | L-alanyl-L-aspartate [extracellular space] + ATP [cytosol] + Water [cytosol] -> ADP [cytosol] + L-alanyl-L-aspartate [cytosol] + proton [cytosol] + hydrogenphosphate [cytosol] | several | - | HMPREF0841_RS01775 or HMPREF0841_RS01765 or HMPREF0841_RS01770 or HMPREF0841_RS01755 | -
ALAGLNabc: L-alanyl-L-glutamine transport via ABC system | L-alanyl-L-glutamine [extracellular space] + ATP [cytosol] + Water [cytosol] -> ADP [cytosol] + L-alanyl-L-glutamine [cytosol] + proton [cytosol] + hydrogenphosphate [cytosol] | several | - | HMPREF0841_RS01775 or HMPREF0841_RS01765 or HMPREF0841_RS01770 or HMPREF0841_RS01755 | -
ALAGLUabc: L-alanyl-L-glutamate transport via ABC system | L-alanyl-L-glutamate [extracellular space] + ATP [cytosol] + Water [cytosol] -> ADP [cytosol] + L-alanyl-L-glutamate [cytosol] + proton [cytosol] + hydrogenphosphate [cytosol] | several | - | HMPREF0841_RS01775 or HMPREF0841_RS01765 or HMPREF0841_RS01770 or HMPREF0841_RS01755 | -
ALAGLYabc: L-alanylglycine transport via ABC system | L-alanylglycine [extracellular space] + ATP [cytosol] + Water [cytosol] -> ADP [cytosol] + L-alanylglycine [cytosol] + proton [cytosol] + hydrogenphosphate [cytosol] | several | - | HMPREF0841_RS01775 or HMPREF0841_RS01765 or HMPREF0841_RS01770 or HMPREF0841_RS01755 | -
ALAHISabc: L-alanyl-L-histidine transport via ABC system | L-alanyl-L-histidine [extracellular space] + ATP [cytosol] + Water [cytosol] -> ADP [cytosol] + L-alanyl-L-histidine [cytosol] + proton [cytosol] + hydrogenphosphate [cytosol] | several | - | HMPREF0841_RS01775 or HMPREF0841_RS01765 or HMPREF0841_RS01770 or HMPREF0841_RS01755 | -
ALALEUabc: L-alanyl-L-leucine transport via ABC system | L-alanyl-L-leucine [extracellular space] + ATP [cytosol] + Water [cytosol] -> ADP [cytosol] + L-alanyl-L-leucine [cytosol] + proton [cytosol] + hydrogenphosphate [cytosol] | several | - | HMPREF0841_RS01775 or HMPREF0841_RS01765 or HMPREF0841_RS01770 or HMPREF0841_RS01755 | -
ALATHRabc: L-alanyl-L-threonine transport via ABC system | L-alanyl-L-threonine [extracellular space] + ATP [cytosol] + Water [cytosol] -> ADP [cytosol] + L-alanyl-L-threonine [cytosol] + proton [cytosol] + hydrogenphosphate [cytosol] | several | - | HMPREF0841_RS01775 or HMPREF0841_RS01765 or HMPREF0841_RS01770 or HMPREF0841_RS01755 | -
ALAt2r: L-Alanine Reversible Transport via Proton Symport | L-alanine [extracellular space] + proton [extracellular space] <-> L-alanine [cytosol] + proton [cytosol] | several | - | - | -
ARBTpts: arbutin transport via PEP:Pyr PTS | Arbutin [extracellular space] + Phosphoenolpyruvate [cytosol] -> Arbutin 6-phosphate [cytosol] + Pyruvate [cytosol] | several | - | HMPREF0841_RS05700 and HMPREF0841_RS02720 and HMPREF0841_RS02720 and unknown gene and HMPREF0841_RS02720 | -
ARBabc: L-arabinose transport via ABC system | L-arabinose [extracellular space] + ATP [cytosol] + Water [cytosol] -> ADP [cytosol] + L-arabinose [cytosol] + proton [cytosol] + hydrogenphosphate [cytosol] | several | 3.6.3.17 | (HMPREF0841_RS06285 and HMPREF0841_RS06280 and HMPREF0841_RS06275) or HMPREF0841_RS08020 | -
ARGt2: L arginine transport in via proton symport | L-arginine [extracellular space] + proton [extracellular space] -> L-arginine [cytosol] + proton [cytosol] | several | - | - | -
r1667: Y+Lat2 Utilized Transport | L-arginine [extracellular space] + Ornithine [cytosol] <-> L-arginine [cytosol] + Ornithine [extracellular space] | several | - | HMPREF0841_RS06125 | -
ARSENBabc: arsenobetaine transport in via ABC system | Arsenobetaine [extracellular space] + ATP [cytosol] + Water [cytosol] -> ADP [cytosol] + Arsenobetaine [cytosol] + proton [cytosol] + hydrogenphosphate [cytosol] | several | - | HMPREF0841_RS01175 and HMPREF0841_RS01175 and HMPREF0841_RS01170 | -
BHBtp: Transport of (R)-3-hydroxybutanoate [extraorganism-cytosol](passive) | (R)-3-hydroxybutyrate [extracellular space] <-> (R)-3-hydroxybutyrate [cytosol] | several | - | HMPREF0841_RS06455 | -
BTNabc: Biotin transport via ABC system | ATP [cytosol] + Biotin [extracellular space] + Water [cytosol] -> ADP [cytosol] + Biotin [cytosol] + proton [cytosol] + hydrogenphosphate [cytosol] | several | - | HMPREF0841_RS01205 | -
BUTt2r: Butyrate Transport via Proton Symport, Reversible | Butyrate [extracellular space] + proton [extracellular space] <-> Butyrate [cytosol] + proton [cytosol] | several | - | HMPREF0841_RS00990 | -
CAt4i: Calcium transport via proton antiport, irreversible | calcium(2+) [extracellular space] + proton [cytosol] -> calcium(2+) [cytosol] + proton [extracellular space] | several | - | - | -
CD2abc1: cadmium transport out via ABC system | ATP [cytosol] + Cadmium [cytosol] + Water [cytosol] -> ADP [cytosol] + Cadmium [extracellular space] + proton [cytosol] + hydrogenphosphate [cytosol] | several | 3.6.3.3, 3.6.3.46 | HMPREF0841_RS05895 | -
CD2t6r: cadmium transport out via antiport, reversible | Cadmium [cytosol] + proton [extracellular space] + potassium [extracellular space] <-> Cadmium [extracellular space] + proton [cytosol] + potassium [cytosol] | several | - | HMPREF0841_RS0109045 | -
Kt1r: potassium transport via uniport reversible (facilitated diffusion) | potassium [extracellular space] <-> potassium [cytosol] | several | - | - | -
Kt3: potassium proton antiporter irreversible | proton [extracellular space] + potassium [cytosol] -> proton [cytosol] + potassium [extracellular space] | several | - | HMPREF0841_RS01865 or HMPREF0841_RS01860 | -
ZN2t4: Zinc transport out via antiport | proton [extracellular space] + potassium [extracellular space] + Zinc [cytosol] <-> proton [cytosol] + potassium [cytosol] + Zinc [extracellular space] | several | - | HMPREF0841_RS0109045 | -
ZNabc: zinc transport via ABC system | ATP [cytosol] + Water [cytosol] + Zinc [extracellular space] -> ADP [cytosol] + proton [cytosol] + hydrogenphosphate [cytosol] + Zinc [cytosol] | several | 3.6.3.5 | unknown gene and HMPREF0841_RS00815 and HMPREF0841_RS00810 | -
CELBpts: cellobiose transport via PEPPyr PTS | cellobiose [extracellular space] + Phosphoenolpyruvate [cytosol] -> 6-Phospho-beta-D-glucosyl-(1,4)-D-glucose [cytosol] + Pyruvate [cytosol] | several | - | ((HMPREF0841_RS05490 or HMPREF0841_RS08260) and (HMPREF0841_RS05500 or HMPREF0841_RS08270)) or (HMPREF0841_RS08265 or HMPREF0841_RS05505) | -
CGLYabc: L-cysteinylglycine transport via ABC system | ATP [cytosol] + L-cysteinylglycine [extracellular space] + Water [cytosol] -> ADP [cytosol] + L-cysteinylglycine [cytosol] + proton [cytosol] + hydrogenphosphate [cytosol] | several | - | HMPREF0841_RS01775 or HMPREF0841_RS01765 or HMPREF0841_RS01770 or HMPREF0841_RS01755 | -
CO2t: CO2 Transporter via Diffusion | Carbon dioxide [extracellular space] <-> Carbon dioxide [cytosol] | several | - | - | -
COBALTt5: cobalt transport in/out via permease (no H+) | Co2+ [cytosol] <-> Co2+ [extracellular space] | several | - | HMPREF0841_RS07375 or HMPREF0841_RS06190 | -
CTBTabc: Crotono-betaine ABC transport | ATP [cytosol] + crotonobetaine [extracellular space] + Water [cytosol] -> ADP [cytosol] + crotonobetaine [cytosol] + proton [cytosol] + hydrogenphosphate [cytosol] | several | - | HMPREF0841_RS01170 and HMPREF0841_RS01175 and HMPREF0841_RS01175 | -
CYSabc: L-cysteine transport via ABC system | ATP [cytosol] + L-cysteine [extracellular space] + Water [cytosol] -> ADP [cytosol] + L-cysteine [cytosol] + proton [cytosol] + hydrogenphosphate [cytosol] | several | 3.6.3.21 | HMPREF0841_RS01830 | -
DACTt3: diacetyl transport out via proton antiport | Diacetyl [cytosol] + proton [extracellular space] -> Diacetyl [extracellular space] + proton [cytosol] | several | - | - | -
DAPabc: M-diaminopimelic acid ABC transport | meso-2,6-Diaminoheptanedioate [extracellular space] + ATP [cytosol] + Water [cytosol] -> meso-2,6-Diaminoheptanedioate [cytosol] + ADP [cytosol] + proton [cytosol] + hydrogenphosphate [cytosol] | several | - | - | -
DFDCYTDabc: Gemcitabine (2,2-difluorodeoxycytidine) Purine nucleoside ABC transporter | ATP [cytosol] + Gemcitabine [extracellular space] + Water [cytosol] -> ADP [cytosol] + Gemcitabine [cytosol] + proton [cytosol] + hydrogenphosphate [cytosol] | several | - | 864568.3.723_22.peg or 864568.3.724_23.peg or 864568.3.725_24.peg or 864568.3.726_25.peg | -
DFDURIte: 2,2-Difluorodeoxyuridine export | 2,2-Difluorodeoxyuridine [cytosol] -> 2,2-Difluorodeoxyuridine [extracellular space] | several | - | 864568.3.723_22.peg or 864568.3.724_23.peg or 864568.3.725_24.peg or 864568.3.726_25.peg | -
ETOHt2r: ethanol reversible transport via proton symport | Ethanol [extracellular space] + proton [extracellular space] <-> Ethanol [cytosol] + proton [cytosol] | several | - | - | -
FE2abc: iron (II) transport via ABC system | ATP [cytosol] + Fe2+ [extracellular space] + Water [cytosol] -> ADP [cytosol] + Fe2+ [cytosol] + proton [cytosol] + hydrogenphosphate [cytosol] | several | - | - | -
FE3abc: iron (III) transport via ABC system | ATP [cytosol] + Fe3+ [extracellular space] + Water [cytosol] -> ADP [cytosol] + Fe3+ [cytosol] + proton [cytosol] + hydrogenphosphate [cytosol] | several | 3.6.3.30 | - | -
FECRMabc: Ferrichrome transport via ABC module | ATP [cytosol] + Ferrichrome [extracellular space] + Water [cytosol] -> ADP [cytosol] + Ferrichrome [cytosol] + proton [cytosol] + hydrogenphosphate [cytosol] | several | - | unknown genes and HMPREF0841_RS02070 | -
FOLt: Folate Transport via Proton Symport | Folate [extracellular space] + proton [extracellular space] <-> Folate [cytosol] + proton [cytosol] | several | - | - | -
FORt: formate transport via diffusion | Formate [extracellular space] <-> Formate [cytosol] | several | - | - | -
FRUpts: D-fructose transport via PEP:Pyr PTS | D-Fructose [extracellular space] + Phosphoenolpyruvate [cytosol] -> D-Fructose 1-phosphate [cytosol] + Pyruvate [cytosol] | several | - | HMPREF0841_RS03760 and unknown gene and HMPREF0841_RS03760 and HMPREF0841_RS03760 and HMPREF0841_RS05700 | -
GALTpts: Galactitol transport via PEP:Pyr PTS | galactitol [extracellular space] + Phosphoenolpyruvate [cytosol] -> Galactitol 1-phosphate [cytosol] + Pyruvate [cytosol] | several | - | unknown genes and HMPREF0841_RS05700 and unknown genes | -
GALabc: D-galactose transport via ABC system | ATP [cytosol] + D-Galactose [extracellular space] + Water [cytosol] -> ADP [cytosol] + D-Galactose [cytosol] + proton [cytosol] + hydrogenphosphate [cytosol] | several | 3.6.3.17 | - | -
GAMpts: D-glucosamine transport via PEP:Pyr PTS | D-Glucosamine [extracellular space] + Phosphoenolpyruvate [cytosol] -> D-Glucosamine 6-phosphate [cytosol] + Pyruvate [cytosol] | several | - | unknown gene and HMPREF0841_RS05700 | -
GBBTNabc: gbbtn[c] ABC transport | ATP [cytosol] + gamma-butyrobetaine [extracellular space] + Water [cytosol] -> ADP [cytosol] + gamma-butyrobetaine [cytosol] + proton [cytosol] + hydrogenphosphate [cytosol] | several | - | HMPREF0841_RS01175 and HMPREF0841_RS01170 and HMPREF0841_RS01175 | -
GLCabc: D-glucose transport via ABC system | ATP [cytosol] + D-glucose [extracellular space] + Water [cytosol] -> ADP [cytosol] + D-glucose [cytosol] + proton [cytosol] + hydrogenphosphate [cytosol] | several | 3.6.3.17 | (HMPREF0841_RS06280 and HMPREF0841_RS06275 and HMPREF0841_RS06285) or HMPREF0841_RS08020 | -
GLCpts: D-glucose transport via PEP:Pyr PTS | D-glucose [extracellular space] + Phosphoenolpyruvate [cytosol] -> D-Glucose 6-phosphate [cytosol] + Pyruvate [cytosol] | several | - | unknown genes and HMPREF0841_RS05700 and unknown gene) or (HMPREF0841_RS08060 and HMPREF0841_RS08060) | -
GLNabc: L-glutamine transport via ABC system | ATP [cytosol] + L-glutamine [extracellular space] + Water [cytosol] -> ADP [cytosol] + L-glutamine [cytosol] + proton [cytosol] + hydrogenphosphate [cytosol] | several | 3.6.3.21 | HMPREF0841_RS05480 and HMPREF0841_RS05480 and (HMPREF0841_RS05485 or HMPREF0841_RS05960) | -
GLYASNabc: Glycyl-L-asparagine transport via ABC system | ATP [cytosol] + Glycyl-L-asparagine [extracellular space] + Water [cytosol] -> ADP [cytosol] + Glycyl-L-asparagine [cytosol] + proton [cytosol] + hydrogenphosphate [cytosol] | several | - | HMPREF0841_RS01775 or HMPREF0841_RS01765 or HMPREF0841_RS01770 or HMPREF0841_RS01755 | -
GLYASPabc: Glycyl-L-aspartate transport via ABC system | ATP [cytosol] + Glycyl-L-aspartate [extracellular space] + Water [cytosol] -> ADP [cytosol] + Glycyl-L-aspartate [cytosol] + proton [cytosol] + hydrogenphosphate [cytosol] | several | - | HMPREF0841_RS01775 or HMPREF0841_RS01765 or HMPREF0841_RS01770 or HMPREF0841_RS01755 | -
GLYBabc: Glycine betaine transport via ABC system | ATP [cytosol] + glycine betaine [extracellular space] + Water [cytosol] -> ADP [cytosol] + glycine betaine [cytosol] + proton [cytosol] + hydrogenphosphate [cytosol] | several | - | (HMPREF0841_RS01170 and HMPREF0841_RS01175 and HMPREF0841_RS01175) or HMPREF0841_RS04595 or HMPREF0841_RS04600 or HMPREF0841_RS01170 | -
GLYC3Pt: glycerol-3-phosphate transport in via proton symport | Glycerol 3-phosphate [extracellular space] + proton [extracellular space] <-> Glycerol 3-phosphate [cytosol] + proton [cytosol] | several | - | HMPREF0841_RS02225 | -
GLYCYSabc: Gly-Cys ABC transporter | ATP [cytosol] + Gly-Cys [extracellular space] + Water [cytosol] -> ADP [cytosol] + Gly-Cys [cytosol] + proton [cytosol] + hydrogenphosphate [cytosol] | several | - | HMPREF0841_RS01775 or HMPREF0841_RS01765 or HMPREF0841_RS01770 or HMPREF0841_RS01755 | -
GLYCt: Glycerol Transport via Channel | Glycerol [cytosol] <-> Glycerol [extracellular space] | several | - | HMPREF0841_RS06610 or HMPREF0841_RS02555 | -
GLYGLNabc: Glycyl-L-glutamine transport via ABC system | ATP [cytosol] + Glycyl-L-glutamine [extracellular space] + Water [cytosol] -> ADP [cytosol] + Glycyl-L-glutamine [cytosol] + proton [cytosol] + hydrogenphosphate [cytosol] | several | - | HMPREF0841_RS01775 or HMPREF0841_RS01765 or HMPREF0841_RS01770 or HMPREF0841_RS01755 | -
GLYGLUabc: Glycyl-L-glutamate transport via ABC system | ATP [cytosol] + Glycyl-L-glutamate [extracellular space] + Water [cytosol] -> ADP [cytosol] + Glycyl-L-glutamate [cytosol] + proton [cytosol] + hydrogenphosphate [cytosol] | several | - | HMPREF0841_RS01775 or HMPREF0841_RS01765 or HMPREF0841_RS01770 or HMPREF0841_RS01755 | -
GLYLEUPEPT1tc: Transport of Glycylleucine by the Apical Pept1 Amino Acid Transporters | Glycylleucine [extracellular space] + proton [extracellular space] -> Glycylleucine [cytosol] + proton [cytosol] | several | - | HMPREF0841_RS01775 or HMPREF0841_RS01765 or HMPREF0841_RS01770 or HMPREF0841_RS01755 | -
GLYMETabc: Glycyl-L-methionine transport via ABC system | ATP [cytosol] + Glycyl-L-methionine [extracellular space] + Water [cytosol] -> ADP [cytosol] + Glycyl-L-methionine [cytosol] + proton [cytosol] + hydrogenphosphate [cytosol] | several | - | HMPREF0841_RS01775 or HMPREF0841_RS01765 or HMPREF0841_RS01770 or HMPREF0841_RS01755 | -
GLYPHEabc: Glycyl-L-phenylalanine transport via ABC system | ATP [cytosol] + Glycylphenylalanine [extracellular space] + Water [cytosol] -> ADP [cytosol] + Glycylphenylalanine [cytosol] + proton [cytosol] + hydrogenphosphate [cytosol] | several | - | HMPREF0841_RS01775 or HMPREF0841_RS01765 or HMPREF0841_RS01770 or HMPREF0841_RS01755 | -
GLYPROabc: Glycyl-L-proline transport via ABC system | ATP [cytosol] + Glycylproline [extracellular space] + Water [cytosol] -> ADP [cytosol] + Glycylproline [cytosol] + proton [cytosol] + hydrogenphosphate [cytosol] | several | - | HMPREF0841_RS01775 or HMPREF0841_RS01765 or HMPREF0841_RS01770 or HMPREF0841_RS01755 | -
GLYTYRabc: Glycyl-L-tyrosine transport via ABC system | ATP [cytosol] + Glycyl-L-tyrosine [extracellular space] + Water [cytosol] -> ADP [cytosol] + Glycyl-L-tyrosine [cytosol] + proton [cytosol] + hydrogenphosphate [cytosol] | several | - | HMPREF0841_RS01775 or HMPREF0841_RS01765 or HMPREF0841_RS01770 or HMPREF0841_RS01755 | -
H2Ot: H2O Transport via Diffusion | Water [extracellular space] <-> Water [cytosol] | several | - | - | -
HEMEti: Heme transport via ABC system | ATP [cytosol] + Water [cytosol] + Protoheme [extracellular space] -> ADP [cytosol] + proton [cytosol] + Protoheme [cytosol] + hydrogenphosphate [cytosol] | several | 3.6.3.41 | - | -
HG2abc: Mercury (Hg+2) ABC transporter | ATP [cytosol] + Water [cytosol] + Hg2+ [cytosol] -> ADP [cytosol] + proton [cytosol] + Hg2+ [extracellular space] + hydrogenphosphate [cytosol] | several | - | HMPREF0841_RS05895 | -
HISt2r: L-histidine reversible transport via proton symport | proton [extracellular space] + L-histidine [extracellular space] <-> proton [cytosol] + L-histidine [cytosol] | several | - | - | -
ILEt2r: L-isoleucine reversible transport via proton symport | proton [extracellular space] + L-isoleucine [extracellular space] <-> proton [cytosol] + L-isoleucine [cytosol] | several | - | HMPREF0841_RS01850 | -
LACpts: Lactose transport via PEP:Pyr PTS | Lactose [extracellular space] + Phosphoenolpyruvate [cytosol] -> Lactose 6-phosphate [cytosol] + Pyruvate [cytosol] | several | 2.8.3.1 | HMPREF0841_RS07815 or HMPREF0841_RS07820 or HMPREF0841_RS07815 | -
LEUt2r: L-leucine reversible transport via proton symport | proton [extracellular space] + L-leucine [extracellular space] <-> proton [cytosol] + L-leucine [cytosol] | several | - | HMPREF0841_RS01850 | -
LYSt2r: L-lysine reversible transport via proton symport | proton [extracellular space] + L-lysine [extracellular space] <-> proton [cytosol] + L-lysine [cytosol] | several | - | - | -
L_LACt2r: L-Lactate Reversible Transport via Proton Symport | proton [extracellular space] + L-lactate [extracellular space] <-> proton [cytosol] + L-lactate [cytosol] | several | - | - | -
MALTHXabc: maltohexaose transport via ABC system | ATP [cytosol] + Water [cytosol] + Maltohexaose [extracellular space] -> ADP [cytosol] + proton [cytosol] + Maltohexaose [cytosol] + hydrogenphosphate [cytosol] | several | - | HMPREF0841_RS05430 or HMPREF0841_RS05435 or HMPREF0841_RS05425 | -
MALTTRabc: Maltotriose transport via ABC system | ATP [cytosol] + Water [cytosol] + maltotriose [extracellular space] -> ADP [cytosol] + proton [cytosol] + maltotriose [cytosol] + hydrogenphosphate [cytosol] | several | 3.6.3 | HMPREF0841_RS05425 and HMPREF0841_RS05430 and HMPREF0841_RS05435 and unknown gene | -
MALTabc: maltose transport via ABC system | ATP [cytosol] + Water [cytosol] + Maltose [extracellular space] -> ADP [cytosol] + proton [cytosol] + Maltose [cytosol] + hydrogenphosphate [cytosol] | several | 3.6.3.19 | (HMPREF0841_RS06275 and HMPREF0841_RS06280 and HMPREF0841_RS06285) or HMPREF0841_RS08020 or (HMPREF0841_RS05435 and HMPREF0841_RS05430 and HMPREF0841_RS05425) | -
MALTpts: maltose transport via PEP:Pyr PTS | Maltose [extracellular space] + Phosphoenolpyruvate [cytosol] -> Maltose 6-phosphate [cytosol] + Pyruvate [cytosol] | several | - | HMPREF0841_RS05700 and HMPREF0841_RS08060 and unknown gene and HMPREF0841_RS08060 | -
MANpts: D-mannose transport via PEP:Pyr PTS | D-Mannose [extracellular space] + Phosphoenolpyruvate [cytosol] -> D-Mannose 6-phosphate [cytosol] + Pyruvate [cytosol] | several | - | (HMPREF0841_RS07060 or HMPREF0841_RS04305) or (HMPREF0841_RS07055 and unknown gene and HMPREF0841_RS07050 and HMPREF0841_RS05700 and HMPREF0841_RS07050) | -
METALAabc: L-methionyl-L-alanine transport via ABC system | ATP [cytosol] + Water [cytosol] + L-methionyl-L-alanine [extracellular space] -> ADP [cytosol] + proton [cytosol] + L-methionyl-L-alanine [cytosol] + hydrogenphosphate [cytosol] | several | - | HMPREF0841_RS01775 or HMPREF0841_RS01765 or HMPREF0841_RS01770 or HMPREF0841_RS01755 | -
METDabc: D-methionine transport via ABC system | ATP [cytosol] + Water [cytosol] + D-Methionine [extracellular space] -> ADP [cytosol] + proton [cytosol] + D-Methionine [cytosol] + hydrogenphosphate [cytosol] | several | - | HMPREF0841_RS01845 and unknown gene and HMPREF0841_RS01835 | -
METSOX1abc: L-methionine S-oxide transport via ABC system | ATP [cytosol] + Water [cytosol] + L-Methionine Sulfoxide [extracellular space] -> ADP [cytosol] + proton [cytosol] + L-Methionine Sulfoxide [cytosol] + hydrogenphosphate [cytosol] | several | - | HMPREF0841_RS01845 and HMPREF0841_RS01835 and unknown gene | -
METSOX2abc: L-methionine R-oxide transport via ABC system | ATP [cytosol] + Water [cytosol] + L-methionine-R-sulfoxide [extracellular space] -> ADP [cytosol] + proton [cytosol] + L-methionine-R-sulfoxide [cytosol] + hydrogenphosphate [cytosol] | several | - | HMPREF0841_RS01845 and HMPREF0841_RS01835 and unknown gene | -
METabc: L-methionine transport via ABC system | ATP [cytosol] + Water [cytosol] + L-methionine [extracellular space] -> ADP [cytosol] + proton [cytosol] + L-methionine [cytosol] + hydrogenphosphate [cytosol] | several | - | HMPREF0841_RS01845 and unknown gene and HMPREF0841_RS01835 | -
MK7te: Menaquinone secretion (menaquinone 7) | Menaquinone 7 [extracellular space] -> Menaquinone 7 [cytosol] | several | - | - | -
MNLpts: mannitol transport via PEP:Pyr PTS | D-Mannitol [extracellular space] + Phosphoenolpyruvate [cytosol] -> D-Mannitol 1-phosphate [cytosol] + Pyruvate [cytosol] | several | - | unknown genes and HMPREF0841_RS05700 | -
MNabc: manganese transport via ABC system | ATP [cytosol] + Water [cytosol] + Mn2+ [extracellular space] -> ADP [cytosol] + proton [cytosol] + Mn2+ [cytosol] + hydrogenphosphate [cytosol] | several | 3.6.3.35 | HMPREF0841_RS02265 and HMPREF0841_RS02260 and HMPREF0841_RS02270 and unknown gene | -
NH4tb: Transport of Ammonium ion | Ammonium [extracellular space] <-> Ammonium [cytosol] | several | 3.2.1.18 | - | -
NMNP: NMN permease | NMN [extracellular space] -> NMN [cytosol] | several | - | HMPREF0841_RS05525 | -
NO2t2r: nitrite transport in via proton symport, reversible | proton [extracellular space] + Nitrite [extracellular space] <-> proton [cytosol] + Nitrite [cytosol] | several | - | HMPREF0841_RS05870 | -
O2t5i: O2 transport in via diffusion | O2 [extracellular space] -> O2 [cytosol] | several | - | - | -
PBt: Lead (Pb+2) ABC transporter | ATP [cytosol] + Water [cytosol] + Lead [cytosol] -> ADP [cytosol] + proton [cytosol] + Lead [extracellular space] + hydrogenphosphate [cytosol] | several | - | HMPREF0841_RS05895 | -
PHEt2r: L-phenylalanine reversible transport via proton symport | proton [extracellular space] + L-phenylalanine [extracellular space] <-> proton [cytosol] + L-phenylalanine [cytosol] | several | - | - | -
PIabc: phosphate transport via ABC system | ATP [cytosol] + Water [cytosol] + hydrogenphosphate [extracellular space] -> ADP [cytosol] + proton [cytosol] + 2 hydrogenphosphate [cytosol] | several | 3.6.3.27 | HMPREF0841_RS04975 and HMPREF0841_RS04980 and (HMPREF0841_RS04965 or HMPREF0841_RS04970) and HMPREF0841_RS04985 | -
PIt7ir | 3 Sodium [extracellular space] + hydrogenphosphate [extracellular space] -> 3 Sodium [cytosol] + hydrogenphosphate [cytosol] | several | - | HMPREF0841_RS06655 | -
PNTOabc: Pantothenate transport via ECF transporter | ATP [cytosol] + Water [cytosol] + (R)-Pantothenate [extracellular space] -> ADP [cytosol] + proton [cytosol] + hydrogenphosphate [cytosol] + (R)-Pantothenate [cytosol] | several | - | - | -
PNTOt2: Pantothenate reversible transport via proton symport | proton [extracellular space] + (R)-Pantothenate [extracellular space] <-> proton [cytosol] + (R)-Pantothenate [cytosol] | several | - | - | -
PROabc: L-proline transport via ABC system | ATP [cytosol] + Water [cytosol] + L-proline [extracellular space] -> ADP [cytosol] + proton [cytosol] + hydrogenphosphate [cytosol] + L-proline [cytosol] | several | - | HMPREF0841_RS04595 or HMPREF0841_RS04600 | -
PTRCabc: Putrescine-ABC transport | ATP [cytosol] + Water [cytosol] + Putrescine [extracellular space] -> ADP [cytosol] + proton [cytosol] + hydrogenphosphate [cytosol] + Putrescine [cytosol] | several | 3.6.3.31 | HMPREF0841_RS04480 and unknown genes and HMPREF0841_RS04485 and HMPREF0841_RS04475 and HMPREF0841_RS04470 and unknown gene | -
RIBFLVt2r: riboflavin transport in via proton symport reversible | proton [extracellular space] + Riboflavin [extracellular space] <-> proton [cytosol] + Riboflavin [cytosol] | several | - | HMPREF0841_RS02030 | -
SALCpts: salicin transport via PEP:Pyr PTS | Phosphoenolpyruvate [cytosol] + Salicin [extracellular space] -> Pyruvate [cytosol] + Salicin 6-phosphate [cytosol] | several | - | HMPREF0841_RS05700 and HMPREF0841_RS02720 and unknown gene and HMPREF0841_RS02720 and HMPREF0841_RS02720 | -
SBTpts: D sorbitol transport via PEPPyr PTS | Phosphoenolpyruvate [cytosol] + D-glucitol [extracellular space] -> Pyruvate [cytosol] + D-Sorbitol 6-phosphate [cytosol] | several | - | unknown genes and HMPREF0841_RS05700 and unknown gene | -
SERt2r: L-serine reversible transport via proton symport | proton [extracellular space] + L-serine [extracellular space] <-> proton [cytosol] + L-serine [cytosol] | several | - | - | -
SHEMEabc: Siroheme transport via ABC system | ATP [cytosol] + Water [cytosol] + Siroheme [extracellular space] -> ADP [cytosol] + proton [cytosol] + hydrogenphosphate [cytosol] + Siroheme [cytosol] | several | - | - | -
SO4t2: sulfate transport in via proton symport | proton [extracellular space] + sulfate [extracellular space] <-> proton [cytosol] + sulfate [cytosol] | several | - | - | -
SPMDabc: spermidine transport via ABC system | ATP [cytosol] + Water [cytosol] + Spermidine [extracellular space] -> ADP [cytosol] + proton [cytosol] + hydrogenphosphate [cytosol] + Spermidine [cytosol] | several | 3.6.3.31 | unknown gene and HMPREF0841_RS04475 and HMPREF0841_RS04485 and HMPREF0841_RS04480 and unknown genes and HMPREF0841_RS04470 | -
SUCCt2r: succinate transport via proton symport | proton [extracellular space] + Succinate [extracellular space] <-> proton [cytosol] + Succinate [cytosol] | several | - | - | -
SUCpts: sucrose transport via PEP:Pyr PTS | Phosphoenolpyruvate [cytosol] + Sucrose [extracellular space] -> Pyruvate [cytosol] + Sucrose 6-phosphate [cytosol] | several | 2.7.1.69 | HMPREF0841_RS05700 and HMPREF0841_RS07330 and HMPREF0841_RS07330 and unknown gene | -
THMt3: Thiamine Transport in via Proton Antiport | proton [cytosol] + Thiamin [extracellular space] <-> proton [extracellular space] + Thiamin [cytosol] | several | - | - | -
THRt2r: L-threonine reversible transport via proton symport | proton [extracellular space] + L-threonine [extracellular space] <-> proton [cytosol] + L-threonine [cytosol] | several | - | - | -
TREpts: trehalose transport via PEP:Pyr PTS | Phosphoenolpyruvate [cytosol] + Trehalose [extracellular space] -> Pyruvate [cytosol] + alpha,alpha-Trehalose 6-phosphate [cytosol] | several | 2.7.1.69 | unknown gene and HMPREF0841_RS08440 and HMPREF0841_RS08440 and HMPREF0841_RS05700 | -
TRPt2r: L-tryptophan reversible transport via proton symport | proton [extracellular space] + L-tryptophan [extracellular space] <-> proton [cytosol] + L-tryptophan [cytosol] | several | - | - | -
TYRt2r: L-tyrosine reversible transport via proton symport | proton [extracellular space] + L-tyrosine [extracellular space] <-> proton [cytosol] + L-tyrosine [cytosol] | several | - | - | -
URAt2: uracil transport in via proton symport | proton [extracellular space] + uracil [extracellular space] -> proton [cytosol] + uracil [cytosol] | several | - | HMPREF0841_RS03660 | -
VALt2r: L-valine reversible transport via proton symport | proton [extracellular space] + L-valine [extracellular space] <-> proton [cytosol] + L-valine [cytosol] | several | - | HMPREF0841_RS01850 | -
XANt2: xanthine transport in via proton symport | proton [extracellular space] + Xanthine [extracellular space] -> proton [cytosol] + Xanthine [cytosol] | several | - | HMPREF0841_RS04615 | -
r2137: Major Facilitator(MFS) TCDB:2.A.1.14.6 | Chloride [extracellular space] <-> Chloride [cytosol] | several | - | HMPREF0841_RS00220 or HMPREF0841_RS03245 | -
t7ACZP: 7-Aminoclonazepam transport, reversible, hypothetical reaction | 7-Aminoclonazepam [extracellular space] <-> 7-Aminoclonazepam [cytosol] | several | - | - | -
tANZP: 7-Amino Nitrozepam transport, reversible, hypothetical reaction | 7-Amino Nitrozepam [extracellular space] <-> 7-Amino Nitrozepam [cytosol] | several | - | - | -
tCAP: Chloramphenicol transport, reversible, hypothetical reaction | Chloramphenicol [extracellular space] <-> Chloramphenicol [cytosol] | several | - | - | -
tCZP: Clonazepam transport, reversible, hypothetical reaction | Clonazepam [extracellular space] <-> Clonazepam [cytosol] | several | - | - | -
tNCAP: Nitrosochloramphenicol transport, reversible, hypothetical reaction | Nitrosochloramphenicol [extracellular space] <-> Nitrosochloramphenicol [cytosol] | several | - | - | -
tNZP: Nitrazepam transport, reversible, hypothetical reaction | Nitrazepam, Benzalin, Neozepam [extracellular space] <-> Nitrazepam, Benzalin, Neozepam [cytosol] | several | - | - | -
Cuabc: Copper transport via ABC system | ATP [cytosol] + Cu2+ [extracellular space] + Water [cytosol] -> ADP [cytosol] + Cu2+ [cytosol] + proton [cytosol] + hydrogenphosphate [cytosol] | several | 3.6.3.4 | HMPREF0841_RS06730 or HMPREF0841_RS05895 | -
Cut1: Copper export via ATPase | ATP [cytosol] + Cu2+ [cytosol] + Water [cytosol] -> ADP [cytosol] + Cu2+ [extracellular space] + proton [cytosol] + hydrogenphosphate [cytosol] | several | 3.6.3, 3.6.3.4 | HMPREF0841_RS06730 or HMPREF0841_RS05895 | -
MG2abc: magnesium transport via ABC system | ATP [cytosol] + Water [cytosol] + magnesium [extracellular space] -> ADP [cytosol] + proton [cytosol] + magnesium [cytosol] + hydrogenphosphate [cytosol] | several | 3.6.3.2 | - | -
MGt5: magnesium transport in/out via permease (no H+) | magnesium [cytosol] <-> magnesium [extracellular space] | several | - | HMPREF0841_RS07375 or HMPREF0841_RS06190 | -

Genes: HMPREF0841_RS00990, HMPREF0841_RS05700, HMPREF0841_RS01775, HMPREF0841_RS01765, HMPREF0841_RS01770, HMPREF0841_RS01755, HMPREF0841_RS02720, HMPREF0841_RS06285, HMPREF0841_RS06280, HMPREF0841_RS06275, HMPREF0841_RS08020, HMPREF0841_RS01175, HMPREF0841_RS01170, HMPREF0841_RS06455, HMPREF0841_RS01205, HMPREF0841_RS05895, HMPREF0841_RS0109045, HMPREF0841_RS05490, HMPREF0841_RS08260, HMPREF0841_RS05500, HMPREF0841_RS08270, HMPREF0841_RS08265, HMPREF0841_RS05505, HMPREF0841_RS07375, HMPREF0841_RS06190, HMPREF0841_RS01830, HMPREF0841_RS06730, 864568.3.723_22.peg, 864568.3.724_23.peg, 864568.3.725_24.peg, 864568.3.726_25.peg, HMPREF0841_RS02070, HMPREF0841_RS03760, HMPREF0841_RS08060, HMPREF0841_RS05480, HMPREF0841_RS05485, HMPREF0841_RS05960, HMPREF0841_RS04595, HMPREF0841_RS04600, HMPREF0841_RS02225, HMPREF0841_RS06610, HMPREF0841_RS02555, HMPREF0841_RS01850, HMPREF0841_RS01865, HMPREF0841_RS01860, HMPREF0841_RS07815, HMPREF0841_RS07820, HMPREF0841_RS05430, HMPREF0841_RS05435, HMPREF0841_RS05425, HMPREF0841_RS07060, HMPREF0841_RS04305, HMPREF0841_RS07055, HMPREF0841_RS07050, HMPREF0841_RS01845, HMPREF0841_RS01835, HMPREF0841_RS02265, HMPREF0841_RS02260, HMPREF0841_RS02270, HMPREF0841_RS05525, HMPREF0841_RS05870, HMPREF0841_RS04975, HMPREF0841_RS04980, HMPREF0841_RS04965, HMPREF0841_RS04970, HMPREF0841_RS04985, HMPREF0841_RS06655, HMPREF0841_RS04480, HMPREF0841_RS04485, HMPREF0841_RS04475, HMPREF0841_RS04470, HMPREF0841_RS02030, HMPREF0841_RS07330, HMPREF0841_RS08440, HMPREF0841_RS03660, HMPREF0841_RS04615, HMPREF0841_RS00815, HMPREF0841_RS00810, HMPREF0841_RS06125, HMPREF0841_RS00220, HMPREF0841_RS03245